Pathway: Carbapenem biosynthesis - Halomonas sp. NyZ770
KEGG pathway hany00332
Organism: Halomonas sp. NyZ770 (Prokaryotes > Bacteria > other Gammaproteobacteria > Halomonas)
Projected from a reference pathway through KEGG orthologs, so not all of it need apply to this organism.
Only part of this genome's gene assignments is listed here.
Class: Metabolism > Biosynthesis of other secondary metabolites

Carbapenems are broad-spectrum beta-lactam antibiotics, which are often considered as the antibiotics of last resort. A naturally occurring carbapenem, thienamycin, was first discovered in Streptomyces cattleya. This diagram shows how a simple carbapenem, carbapenem-3-carboxylate, is synthesized from malonyl-CoA and pyrroline-5-carboxylate. For structurally complex carbapenems, such as thienamycin, olivanic acid, epi-thienamycin and carbapenems of the OA-6129 group, uncertainty remains about the mechanism and timing for the inversion of the C-5 carbapenam bridgehead, the desaturation of the C-2/C-3 bond and the attachment of the C-2 and C-6 side chains.

## Reactions
* L-Glutamate => L-Glutamyl 5-phosphate. ATP + L-Glutamate <=> ADP + L-Glutamyl 5-phosphate (R00239, EC 2.7.2.11). Catalysed by glutamate 5-kinase: proB (LG409_01460).
